A KEGG organism pathway
Organism: Fusarium graminearum (Eukaryotes > Fungi > Ascomycetes > Sordariomycetes)
Derived from the reference map by orthology, which does not show that the pathway is active here.

Reaction sequence 1
(1) Nitrate => Nitrite. Nitrite + NAD+ + H2O <=> Nitrate + NADH + H+ (R00794, EC 1.7.1.1, 1.7.1.2). Catalysed by nitrate reductase (NAD(P)H): FGSG_01947. Alternatively: Nitrite + NADP+ + H2O <=> Nitrate + NADPH + H+ (R00796, EC 1.7.1.2, 1.7.1.3). Catalysed by nitrate reductase (NAD(P)H): FGSG_01947.
(2) Nitrite => Ammonia. Ammonia + 3 NAD+ + 2 H2O <=> Nitrite + 3 NADH + 3 H+ (R00787, EC 1.7.1.4). Catalysed by nitrite reductase (NAD(P)H): FGSG_08402. Alternatively: Ammonia + 3 NADP+ + 2 H2O <=> Nitrite + 3 NADPH + 3 H+ (R00789, EC 1.7.1.4). Catalysed by nitrite reductase (NAD(P)H): FGSG_08402.

This pathway is Nitrogen cycle - Fusarium graminearum.
KEGG pathway fgr01310
Class: Pathway map

Modules complete in this genome
Assimilatory nitrate reduction, nitrate => ammonia (M00531)
